One subsystem of filtered-Reactions.tbl (DriesClose/Validation-PaRMMoSaHN), a genome-scale metabolic model of an organism or community that the file does not name: 45 reactions and 6 genes.

- H+ + NADH + (2E)-Dodecenoyl-[acp] → NAD + Dodecanoyl-ACP in the cytosol. Dodecanoyl-[acyl-carrier protein]:malonyl-CoA C-acyltransferase(decarboxylating, oxoacyl- and enoyl-reducing) (EC 1.3.1.9), encoded by KDHFCO_02875 or KDHFCO_09475.
- H+ + Dodecanoyl-ACP + Malonyl-acyl-carrierprotein- → CO2 + 3-oxotetradecanoyl-acp + ACP in the cytosol. dodecanoyl-[acyl-carrier-protein]:malonyl-[acyl-carrier-protein] C-acyltransferase (decarboxylating) (EC 2.3.1.180), encoded by KDHFCO_09245 or KDHFCO_09265 or KDHFCO_09475.
- (R)-3-Hydroxybutanoyl-[acyl-carrier protein] → H2O + But-2-enoyl-[acyl-carrier protein] in the cytosol. (3R)-3-Hydroxybutanoyl-[acyl-carrier-protein] hydro-lyase (EC 4.2.1.59, 4.2.1.58, 4.2.1.60, 4.2.1.61), encoded by KDHFCO_02870 or KDHFCO_09235.
- H+ + NADH + But-2-enoyl-[acyl-carrier protein] → NAD + Butyryl-ACP in the cytosol. Butyryl-[acyl-carrier protein]:malonyl-CoA C-acyltransferase(decarboxylating, oxoacyl- and enoyl-reducing) (EC 1.3.1.9), encoded by KDHFCO_02875 or KDHFCO_09475.
- H+ + Butyryl-ACP + Malonyl-acyl-carrierprotein- → CO2 + 3-Oxohexanoyl-[acp] + ACP in the cytosol. butyryl-[acyl-carrier protein]:malonyl-[acyl-carrier-protein] C-acyltransferase (decarboxylating) (EC 2.3.1.180), encoded by KDHFCO_09245 or KDHFCO_09265 or KDHFCO_09475.
- (R)-3-Hydroxyacyl-[acyl-carrier protein] ⇌ H2O + But-2-enoyl-[acyl-carrier protein] in the cytosol. 3-hydroxyacyl-[acyl-carrier-protein] dehydratase (n-C4:0) (EC 4.2.1.59, 4.2.1.58, 4.2.1.60, 4.2.1.61), encoded by KDHFCO_02870 or KDHFCO_09235.
- D-3-Hydroxyhexanoyl-[acp] ⇌ H2O + (2E)-Hexenoyl-[acp] in the cytosol. (3R)-3-Hydroxybutanoyl-[acyl-carrier-protein] hydro-lyase (EC 4.2.1.59, 4.2.1.58, 4.2.1.60, 4.2.1.61), encoded by KDHFCO_02870 or KDHFCO_09235 or KDHFCO_09475.
- H+ + NADH + (2E)-Hexenoyl-[acp] → NAD + Hexanoyl-ACP in the cytosol. Hexanoyl-[acyl-carrier protein]:malonyl-CoA C-acyltransferase(decarboxylating, oxoacyl- and enoyl-reducing) (EC 1.3.1.9), encoded by KDHFCO_02875 or KDHFCO_09475.
- H+ + Hexanoyl-ACP + Malonyl-acyl-carrierprotein- → CO2 + 3-oxooctanoyl-acp + ACP in the cytosol. hexanoyl-[acyl-carrier protein]:malonyl-[acyl-carrier-protein] C-acyltransferase (decarboxylating) (EC 2.3.1.180), encoded by KDHFCO_09245 or KDHFCO_09265 or KDHFCO_09475.
- R-3-hydroxypalmitoyl-acyl-carrierprotein- ⇌ H2O + (2E)-Hexadecenoyl-[acp] in the cytosol. (3R)-3-Hydroxypalmitoyl-[acyl-carrier-protein] hydro-lyase (EC 4.2.1.59, 4.2.1.58, 4.2.1.60, 4.2.1.61), encoded by KDHFCO_02870 or KDHFCO_09235 or KDHFCO_09475.
- H+ + NADH + (2E)-Hexadecenoyl-[acp] → NAD + hexadecanoyl-acp in the cytosol. Hexadecanoyl-[acyl-carrier protein]:malonyl-CoA C-acyltransferase(decarboxylating, oxoacyl- and enoyl-reducing) (EC 1.3.1.9), encoded by KDHFCO_02875 or KDHFCO_09475.
- H+ + NADH + (2E)-Hexadecenoyl-[acp] → NAD + Palmitoyl-ACP in the cytosol. trans hexadecenoyl-[acp] reductase (EC 1.3.1.9), encoded by KDHFCO_02875.
- H+ + Malonyl-acyl-carrierprotein- + Palmitoyl-ACP → CO2 + ACP + 3-Oxooctadecanoyl-[acyl-carrier protein] in the cytosol. 3-oxoacyl-[acyl-carrier-protein] synthase (n-C18:0) (EC 2.3.1.179, 2.3.1.41), encoded by KDHFCO_09245.
- (R)-3-Hydroxydecanoyl-[acyl-carrier protein] ⇌ H2O + (2E)-Decenoyl-[acp] in the cytosol. (3R)-3-Hydroxybutanoyl-[acyl-carrier-protein] hydro-lyase (EC 4.2.1.59, 4.2.1.58, 4.2.1.60, 4.2.1.61), encoded by KDHFCO_02870 or KDHFCO_09235 or KDHFCO_09475.
- H+ + NADH + (2E)-Decenoyl-[acp] → NAD + Decanoyl-ACP in the cytosol. Decanoyl-[acyl-carrier protein]:malonyl-CoA C-acyltransferase(decarboxylating, oxoacyl- and enoyl-reducing) (EC 1.3.1.9), encoded by KDHFCO_02875 or KDHFCO_09475.
- H+ + Decanoyl-ACP + Malonyl-acyl-carrierprotein- → CO2 + 3-oxododecanoyl-acp + ACP in the cytosol. Decanoyl-[acyl-carrier protein]:malonyl-[acyl-carrier-protein] C-acyltransferase (decarboxylating) (EC 2.3.1.180), encoded by KDHFCO_09245 or KDHFCO_09265 or KDHFCO_09475.
- (R)-3-Hydroxyoctanoyl-[acyl-carrier protein] → H2O + (2E)-Octenoyl-[acp] in the cytosol. (3R)-3-Hydroxybutanoyl-[acyl-carrier-protein] hydro-lyase (EC 4.2.1.59, 4.2.1.58, 4.2.1.60, 4.2.1.61), encoded by KDHFCO_02870 or KDHFCO_09235 or KDHFCO_09475.
- H+ + NADH + (2E)-Octenoyl-[acp] → NAD + Octanoyl-ACP in the cytosol. Octanoyl-[acyl-carrier protein]:malonyl-CoA C-acyltransferase(decarboxylating, oxoacyl- and enoyl-reducing) (EC 1.3.1.9), encoded by KDHFCO_02875 or KDHFCO_09475.
- H+ + Octanoyl-ACP + Malonyl-acyl-carrierprotein- → CO2 + 3-oxodecanoyl-acp + ACP in the cytosol. Octanoyl-[acyl-carrier protein]:malonyl-[acyl-carrier-protein] C-acyltransferase (decarboxylating) (EC 2.3.1.180), encoded by KDHFCO_09245 or KDHFCO_09265 or KDHFCO_09475.
- HMA ⇌ H2O + (2E)-Tetradecenoyl-[acp] in the cytosol. (3R)-3-Hydroxypalmitoyl-[acyl-carrier-protein] hydro-lyase (EC 4.2.1.59, 4.2.1.58, 4.2.1.60, 4.2.1.61), encoded by KDHFCO_02870 or KDHFCO_09235 or KDHFCO_09475.
- H+ + NADH + (2E)-Tetradecenoyl-[acp] → NAD + Myristoyl-ACP in the cytosol. Tetradecanoyl-[acyl-carrier protein]:malonyl-CoA C-acyltransferase(decarboxylating, oxoacyl- and enoyl-reducing) (EC 1.3.1.9), encoded by KDHFCO_02875 or KDHFCO_09475.
- H+ + Myristoyl-ACP + Malonyl-acyl-carrierprotein- → CO2 + 3-oxohexadecanoyl-acp + ACP in the cytosol. Tetradecanoyl-[acyl-carrier protein]:malonyl-[acyl-carrier-protein] C-acyltransferase (decarboxylating) (EC 2.3.1.180), encoded by KDHFCO_09245 or KDHFCO_09265 or KDHFCO_09475.
- H+ + NADH + trans-2,3-Dehydroacyl-[acyl-carrier protein] → NAD + Acyl-[acyl-carrier protein] in the cytosol. acyl-[acyl-carrier-protein]:NAD+ oxidoreductase (EC 1.3.1.9), encoded by KDHFCO_02875.
- R-3-hydroxypalmitoyl-acyl-carrierprotein- ⇌ H2O + 2-Hexadecenoyl-[acyl-carrier protein] in the cytosol. (3R)-3-Hydroxypalmitoyl-[acyl-carrier protein] hydro-lyase (EC 4.2.1.59, 4.2.1.58, 4.2.1.60, 4.2.1.61), encoded by KDHFCO_02870 or KDHFCO_09235.
- H+ + NADH + (2E)-Octadecenoyl-[acp] → NAD + Stearoyl-[acyl-carrier protein] in the cytosol. rxn07579 (EC 1.3.1.9), encoded by KDHFCO_02875.
- (R)-3-hydroxy-cis-dodec-5-enoyl-[acyl-carrier protein] → H2O + trans-3-cis-5-dodecenoyl-[acyl-carrier protein] in the cytosol. 3-hydroxyacyl-[acyl-carrier-protein] dehydratase (n-C12:1) (EC 4.2.1.59, 4.2.1.58, 4.2.1.60, 4.2.1.61), encoded by KDHFCO_02870 or KDHFCO_09235.
- H+ + NADH + trans-3-cis-5-dodecenoyl-[acyl-carrier protein] ⇌ NAD + cis-dodec-5-enoyl-[acyl-carrier protein] in the cytosol. enoyl-[acyl-carrier-protein] reductase (NADH) (n-C12:1) (EC 1.3.1.9), encoded by KDHFCO_02875.
- H+ + Malonyl-acyl-carrierprotein- + cis-dodec-5-enoyl-[acyl-carrier protein] → CO2 + ACP + 3-oxo-cis-myristol-7-eoyl-[acyl-carrier protein] in the cytosol. 3-oxoacyl-[acyl-carrier-protein] synthase (n-C14:1) (EC 2.3.1.179, 2.3.1.41), encoded by KDHFCO_09245.
- (R)-3-hydroxy-cis-myristol-7-eoyl-[acyl-carrier protein] → H2O + trans-3-cis-7-myristoleoyl-[acyl-carrier protein] in the cytosol. 3-hydroxyacyl-[acyl-carrier-protein] dehydratase (n-C14:1) (EC 4.2.1.59, 4.2.1.58, 4.2.1.60, 4.2.1.61), encoded by KDHFCO_02870 or KDHFCO_09235.
- H+ + NADH + trans-3-cis-7-myristoleoyl-[acyl-carrier protein] ⇌ NAD + Tetradecenoyl-ACP in the cytosol. enoyl-[acyl-carrier-protein] reductase (NADH) (n-C14:1) (EC 1.3.1.9), encoded by KDHFCO_02875.
- H+ + Malonyl-acyl-carrierprotein- + Tetradecenoyl-ACP → CO2 + ACP + 3-oxo-cis-palm-9-eoyl-[acyl-carrier protein] in the cytosol. 3-oxoacyl-[acyl-carrier-protein] synthase (n-C16:1) (EC 2.3.1.179, 2.3.1.41), encoded by KDHFCO_09245.
- (R)-3-hydroxy-cis-palm-9-eoyl-[acyl-carrier protein] → H2O + trans-3-cis-9-palmitoleoyl-[acyl-carrier protein] in the cytosol. 3-hydroxyacyl-[acyl-carrier-protein] dehydratase (n-C16:1) (EC 4.2.1.59, 4.2.1.58, 4.2.1.60, 4.2.1.61), encoded by KDHFCO_02870 or KDHFCO_09235.
- H+ + NADH + trans-3-cis-9-palmitoleoyl-[acyl-carrier protein] ⇌ NAD + Hexadecenoyl-ACP in the cytosol. enoyl-[acyl-carrier-protein] reductase (NADH) (n-C16:1) (EC 1.3.1.9), encoded by KDHFCO_02875.
- H+ + Malonyl-acyl-carrierprotein- + Hexadecenoyl-ACP → CO2 + ACP + 3-oxo-cis-vacc-11-enoyl-[acyl-carrier protein] in the cytosol. 3-oxoacyl-[acyl-carrier-protein] synthase (n-C18:1) (EC 2.3.1.179, 2.3.1.41), encoded by KDHFCO_09245.
- R-3-Hydroxyoctadecanoyl-acyl-carrierprotein- → H2O + trans-octadec-2-enoyl-[acyl-carrier protein] in the cytosol. 3-hydroxyacyl-[acyl-carrier-protein] dehydratase (n-C18:0) (EC 4.2.1.59, 4.2.1.58, 4.2.1.60, 4.2.1.61), encoded by KDHFCO_02870 or KDHFCO_09235.
- (R)-3-hydroxy-cis-vacc-11-enoyl-[acyl-carrier protein] → H2O + trans-3-cis-11-vacceoyl-[acyl-carrier protein] in the cytosol. 3-hydroxyacyl-[acyl-carrier-protein] dehydratase (n-C18:1) (EC 4.2.1.59, 4.2.1.58, 4.2.1.60, 4.2.1.61), encoded by KDHFCO_02870 or KDHFCO_09235.
- H+ + NADH + trans-3-cis-11-vacceoyl-[acyl-carrier protein] ⇌ NAD + Octadecenoyl-ACP in the cytosol. enoyl-[acyl-carrier-protein] reductase (NADH) (n-C18:1) (EC 1.3.1.9), encoded by KDHFCO_02875.
- H+ + Malonyl-acyl-carrierprotein- + cis-dec-3-enoyl-[acyl-carrier protein] → CO2 + ACP + 3-oxo-cis-dodec-5-enoyl-[acyl-carrier protein] in the cytosol. 3-oxoacyl-[acyl-carrier-protein] synthase (n-C12:1) (EC 2.3.1.179, 2.3.1.41), encoded by KDHFCO_09245.
- 12 H+ + 8 NADPH + 4 Malonyl-acyl-carrierprotein- + Iso-C6:0 ACP → 4 H2O + 4 CO2 + 8 NADP + 4 ACP + Iso-C14:0 ACP in the cytosol. b-ketoacyl synthetase (Iso-C14:0) (EC 2.3.1.179, 2.3.1.41), encoded by KDHFCO_09245.
- 12 H+ + 8 NADPH + 4 Malonyl-acyl-carrierprotein- + Iso-C7:0 ACP → 4 H2O + 4 CO2 + 8 NADP + 4 ACP + iso-C15:0 ACP in the cytosol. b-ketoacyl synthetase (Iso-C15:0) (EC 2.3.1.179, 2.3.1.41), encoded by KDHFCO_09245.
- 15 H+ + 10 NADPH + 5 Malonyl-acyl-carrierprotein- + Fatty Acid (n-C5:0 ACP) → 5 H2O + 5 CO2 + 10 NADP + 5 ACP + pentadecanoyl-ACP (n-C15:0ACP) in the cytosol. b-ketoacyl synthetase (C15:0) (EC 2.3.1.179, 2.3.1.41), encoded by KDHFCO_09245.
- 15 H+ + 10 NADPH + 5 Malonyl-acyl-carrierprotein- + Iso-C6:0 ACP → 5 H2O + 5 CO2 + 10 NADP + 5 ACP + Iso-C16:0 ACP in the cytosol. b-ketoacyl synthetase (Iso-C16:0) (EC 2.3.1.179, 2.3.1.41), encoded by KDHFCO_09245.
- 18 H+ + 12 NADPH + 6 Malonyl-acyl-carrierprotein- + Fatty Acid (n-C5:0 ACP) → 6 H2O + 6 CO2 + 12 NADP + 6 ACP + heptadecanoyl-ACP (n-C17:0ACP) in the cytosol. b-ketoacyl synthetase (C17:0) (EC 2.3.1.179, 2.3.1.41), encoded by KDHFCO_09245.
- H+ + Malonyl-acyl-carrierprotein- → CO2 + Acetyl-ACP in the cytosol. MALONYL-ACPDECARBOX-RXN (EC 2.3.1.179, 2.3.1.41), encoded by KDHFCO_09245.
- H+ + Malonyl-acyl-carrierprotein- + Acetyl-ACP → CO2 + Acetoacetyl-ACP + ACP in the cytosol. Acyl-[acyl-carrier-protein]:malonyl-[acyl-carrier-protein] C-acyltransferase (decarboxylating) (EC 2.3.1.180), encoded by KDHFCO_09245 or KDHFCO_09265 or KDHFCO_09475.

Subsystem: (5Z)-dodecenoate biosynthesis II